Folate metabolism in Salmonella enterica subsp enterica serovar Agona str 04 O 05
Subsystem of AGORA2 Salmonella enterica subsp enterica serovar Agona str 04 O 05, a genome-scale metabolic model of Salmonella enterica subsp enterica serovar Agona str 04 O 05, version 2.01. It holds 28 reactions and 29 genes.

1. 4-amino-4-deoxychorismate synthase (ADCS), EC 2.6.1.85
   chorismate + L-glutamine → 4-amino-4-deoxychorismate + L-glutamate  (cytosol)
   Genes: 1265657.3.1242_21.peg or 1265657.3.1461_22.peg
   MetaNetX MNXR30623

2. 4-aminobenzoate synthase (ADCL), EC 4.1.3.38
   4-amino-4-deoxychorismate → 4-Aminobenzoate + H+ + Pyruvate  (cytosol)
   Genes: 1265657.3.2561.peg
   MetaNetX MNXR467

3. dihydropteroate synthase (DHPS), EC 2.5.1.15
   2-Amino-4-hydroxy-6-hydroxymethyl-7,8-dihydropteridine + 4-Aminobenzoate → Dihydropteroate + H2O  (cytosol)
   Genes: (SA04_RS12245 or WP_000764711.1) or WP_000445179.1
   MetaNetX MNXR1587

4. dihydrofolate synthase (DHFS), EC 6.3.2.12
   ATP + Dihydropteroate + L-glutamate → ADP + 7,8-Dihydrofolate + H+ + phosphate  (cytosol)
   Genes: 1265657.3.2833_11_19.peg
   MetaNetX MNXR32670

5. dihydrofolate reductase (DHFOR2), EC 1.5.1.3
   7,8-Dihydrofolate + NADP+ ⇌ Folate + NADPH  (cytosol)
   Genes: WP_000624379.1 or SA04_RS08715
   MetaNetX MNXR2269

6. Dihydrofolate Reductase (DHFR), EC 1.5.1.3
   7,8-Dihydrofolate + H+ + NADPH ⇌ NADP+ + 5,6,7,8-Tetrahydrofolate  (cytosol)
   Genes: 1265657.3.366_12.peg
   Rhea 15012; KEGG R00939; MetaNetX MNXR97401

7. 5-Formyltetrahydrofolate:L-glutamate N-formiminotransferase (5MTHFGLUNFT)
   5-formyltetrahydrofolate(2-) + L-glutamate ⇌ H+ + N-Formyl-L-glutamate + 5,6,7,8-Tetrahydrofolate  (cytosol)
   Genes: WP_001285165.1 or SA04_RS26630

8. TetrahydrofolateL-glutamate gamma-ligase (ADP-forming) (FPGS_tm), EC 6.3.2.17
   ATP + L-glutamate + 5,6,7,8-Tetrahydrofolate → ADP + H+ + phosphate + Tetrahydrofolyl-[Glu](2)  (cytosol)
   Genes: 1265657.3.2833_11_19.peg
   MetaNetX MNXR82872

9. Glutamate formiminotransferase (EC 2.1.2.5) @ Glutamate formyltransferase (GLUFORT)
   5-Formiminotetrahydrofolate + L-glutamate ⇌ N-Formimidoyl-L-glutamate + H+ + 5,6,7,8-Tetrahydrofolate  (cytosol)
   Genes: WP_001285165.1 or SA04_RS26630
   MetaNetX MNXR32839

10. Glycine Cleavage System (GLYCL), EC 2.1.2.10
   Glycine + NAD+ + 5,6,7,8-Tetrahydrofolate → CO2 + 5,10-Methylenetetrahydrofolate + NADH + Ammonium  (cytosol)
   Genes: WP_000972961.1 or (WP_001028589.1 or SA04_RS13995)
   MetaNetX MNXR83036

11. methylenetetrahydrofolate reductase NADPH2 (METFR), EC 1.5.1.20
   5-Methyltetrahydrofolate + NADP+ ⇌ 2 H+ + 5,10-Methylenetetrahydrofolate + NADPH  (cytosol)
   Genes: SA04_RS20685 or WP_000007508.1
   MetaNetX MNXR3645

12. Methylenetetrahydrofolate Dehydrogenase (NADP) (MTHFD), EC 1.5.1.5
   5,10-Methylenetetrahydrofolate + NADP+ ⇌ 5,10-Methenyltetrahydrofolate + NADPH  (cytosol)
   Genes: SA04_RS15845 and SA04_RS15845
   Rhea 22815; KEGG R01220; MetaNetX MNXR101749

13. aminomethyltransferase (FOMETR)
   5-formyltetrahydrofolate(2-) + H+ ⇌ H2O + 5,10-Methenyltetrahydrofolate  (cytosol)
   Genes: SA04_RS13995 or WP_001028589.1
   MetaNetX MNXR2272

14. Methenyltetrahydrofolate Cyclohydrolase (MTHFC), EC 3.5.4.9
   H2O + 5,10-Methenyltetrahydrofolate ⇌ 10-Formyltetrahydrofolate + H+  (cytosol)
   Genes: SA04_RS15845 and SA04_RS15845
   Rhea 23703; KEGG R01655; MetaNetX MNXR101748

15. Folylpolyglutamate Synthetase (10Fthf) (FPGS7), EC 6.3.2.17
   10-Formyltetrahydrofolate + ATP + 4 L-glutamate → 10-formyltetrahydrofolate-[Glu](5) + ADP + 3 H2O + H+ + phosphate  (cytosol)
   Genes: SA04_RS19785 and SA04_RS19785
   MetaNetX MNXR81305

16. formyltetrahydrofolate deformylase (FTHFD), EC 3.5.1.10
   10-Formyltetrahydrofolate + H2O → Formate + H+ + 5,6,7,8-Tetrahydrofolate  (cytosol)
   Genes: WP_001191152.1 or SA04_RS16130
   MetaNetX MNXR2317

17. rxn03005 (THFHL)
   N2-Formyl-N1-(5-phospho-D-ribosyl)glycinamide + 2 H+ + 5,6,7,8-Tetrahydrofolate ⇌ N1-(5-Phospho-D-ribosyl)glycinamide + H2O + 5,10-Methenyltetrahydrofolate  (cytosol)
   Genes: WP_001028589.1 or SA04_RS13995

18. dihydropteroate synthase (FOLD3), EC 2.5.1.15
   2-Amino-4-hydroxy-6-hydroxymethyl-7,8-dihydropteridine diphosphate + 4-Aminobenzoate → Dihydropteroate + Diphosphate  (cytosol)
   Genes: 1265657.3.1156.peg
   MetaNetX MNXR69004

19. Meso-diaminopimelate D-dehydrogenase (DAPMDH), EC 1.4.1.16
   meso-2,6-Diaminoheptanedioate + H2O + NADP+ ⇌ H+ + L-2-Amino-6-oxopimelate + NADPH + Ammonium  (cytosol)
   Genes: 1265657.3.212.peg
   MetaNetX MNXR93769

20. Dihydroneopterin triphosphate pyrophosphatase (DNTPPA), EC 3.6.1.-
   7,8-dihydroneopterin 3-triphosphate(4-) + H2O → Dihydroneopterin monophosphate + H+ + Diphosphate  (cytosol)
   MetaNetX MNXR1717

21. Dihydroneopterin monophosphate dephosphorylase (DNMPPA), EC 3.6.1.-
   Dihydroneopterin monophosphate + H2O → Dihydroneopterin + phosphate  (cytosol)
   MetaNetX MNXR1716

22. dihydroneopterin aldolase (DHNPA), EC 4.1.2.25
   Dihydroneopterin → 2-Amino-4-hydroxy-6-hydroxymethyl-7,8-dihydropteridine + glycolaldehyde  (cytosol)
   Genes: 1265657.3.4276_7.peg
   MetaNetX MNXR1567

23. 2-amino-4-hydroxy-6-hydroxymethyldihydropteridine diphosphokinase (HPPK), EC 2.7.6.3
   2-Amino-4-hydroxy-6-hydroxymethyl-7,8-dihydropteridine + ATP → 2-Amino-4-hydroxy-6-hydroxymethyl-7,8-dihydropteridine diphosphate + AMP + H+  (cytosol)
   Genes: 1265657.3.4198.peg
   MetaNetX MNXR55638

24. 5-Formethyltetrahydrofolate Cyclo-Ligase (FTHFCL), EC 6.3.3.2
   5-formyltetrahydrofolate(2-) + ATP → ADP + 5,10-Methenyltetrahydrofolate + phosphate  (cytosol)
   Genes: (SA04_RS08270 or WP_006493293.1) or WP_001263741.1
   Rhea 10491; KEGG R02301; MetaNetX MNXR99668

25. GTP 7, 8-8, 9-Dihydrolase (r0120), EC 3.5.4.16
   GTP + H2O → Formamidopyrimidine nucleoside triphosphate  (cytosol)
   Genes: SA04_RS24315
   MetaNetX MNXR2834

26. Formamidopyrimidine Nucleoside Triphosphate 7, 8-8, 9-Dihydrolase (r0775), EC 3.5.4.16
   Formamidopyrimidine nucleoside triphosphate + H2O → 2,5-Diaminopyrimidine nucleoside triphosphate + Formate + H+  (cytosol)
   Genes: SA04_RS24315
   MetaNetX MNXR85297

27. GTP 7, 8-8, 9-Dihydrolase (r0777), EC 3.5.4.16
   2,5-Diaminopyrimidine nucleoside triphosphate → 2,5-Diamino-6-(5-triphosphoryl-3,4-trihydroxy-2-oxopentyl)- amino-4-oxopyrimidine  (cytosol)
   Genes: SA04_RS24315
   MetaNetX MNXR74388

28. 2-Amino-4-Hydroxy-6- (Erythro-1, 2, 3-Trihydroxypropyl) Dihydropteridine Triphosphate 7, 8-8, 9-Dihydrolase (r0708), EC 3.5.4.16
   7,8-dihydroneopterin 3-triphosphate(4-) + H2O → 2,5-Diamino-6-(5-triphosphoryl-3,4-trihydroxy-2-oxopentyl)- amino-4-oxopyrimidine  (cytosol)
   Genes: SA04_RS24315
   MetaNetX MNXR74304

Genes: WP_001285165.1, SA04_RS26630, 1265657.3.2561.peg, 1265657.3.1242_21.peg, 1265657.3.1461_22.peg, 1265657.3.212.peg, WP_000624379.1, SA04_RS08715, 1265657.3.366_12.peg, 1265657.3.2833_11_19.peg, 1265657.3.4276_7.peg, SA04_RS12245, WP_000764711.1, WP_000445179.1, 1265657.3.1156.peg, SA04_RS13995, WP_001028589.1, SA04_RS19785, SA04_RS08270, WP_006493293.1, WP_001263741.1, WP_001191152.1, SA04_RS16130, WP_000972961.1, 1265657.3.4198.peg, SA04_RS20685, WP_000007508.1, SA04_RS15845, SA04_RS24315